5'-Deoxyadenosine salvage in an organism or community that the file does not name
Subsystem of Model Exported from COBRA Toolbox (emilpaulitz/PCM), a genome-scale metabolic model of an organism or community that the file does not name. It holds 4 reactions and 1 gene.

reaction | equation | compartment | EC | gene rule | PMID
R12612: 5-deoxy-D-ribulose 1-phosphate acetaldehyde-lyase (glycerone-phosphate-forming) | 5-Deoxy-D-ribulose 1-phosphate + 0.542616 prot_Q9FN41 -> 2 H+, proton + Acetaldehyde + glycerone phosphate | chloroplast | 4.1.2.62 | At5g53850 | -
R12612_REV: 5-deoxy-D-ribulose 1-phosphate acetaldehyde-lyase (glycerone-phosphate-forming) (reversible) | 2 H+, proton + Acetaldehyde + glycerone phosphate + 0.527856 prot_Q9FN41 -> 5-Deoxy-D-ribulose 1-phosphate | chloroplast | 4.1.2.62 | At5g53850 | -
phosph_5dAdo_h: 5'-Deoxyadenosine phosphorylase | Orthophosphate + 2 H+, proton + 5'-Deoxyadenosine + 0.951532 prot_Q9FN41 -> Adenine + 5-Deoxyribose-1-phosphate | chloroplast | - | At5g53850 | -
isom_dR1P_h: D-5-Deoxyribose 1-phosphate isomerase | 5-Deoxyribose-1-phosphate + 0.951532 prot_Q9FN41 -> 5-Deoxy-D-ribulose 1-phosphate | chloroplast | - | At5g53850 | -